One carbon pool by folate in Gardnerella vaginalis 41V
Subsystem of 907262.3 (emmamglass/Gardnerella_Pangenome), a genome-scale metabolic model of Gardnerella vaginalis 41V. It holds 14 reactions and 9 genes.
The model file names no subsystems; reactions are grouped by the subsystem or pathway that their identifiers have in BiGG, VMH, KEGG or MetaCyc, so a group may be only a fragment of its pathway.
The model names genes by KEGG entries, such as lpil:LIP_0154. These are probably homologs, not this organism's own genes.

1. 5-Formyltetrahydrofolate Cyclo-Ligase, EC 6.3.3.2
   ATP + 5-Formyltetrahydrofolate => ADP + Phosphate + 5-10-Methenyltetrahydrofolate  (cytosol)
   Genes: lpil:LIP_0154

2. Methenyltetrahydrofolate Cyclohydrolase, EC 3.5.4.9
   10-Formyltetrahydrofolate + H+ <=> 5-10-Methenyltetrahydrofolate + H2O  (cytosol)
   Genes: gvg:HMPREF0421_20985

3. Methylenetetrahydrofolate Dehydrogenase (Nadp+), EC 1.5.1.5
   NADPH + 5-10-Methenyltetrahydrofolate <=> 5-10-Methylenetetrahydrofolate + NADP  (cytosol)
   Genes: gvg:HMPREF0421_20985

4. 5-Methyltetrahydrofolate:Nad+ Oxidoreductase, EC 1.5.1.20
   NADH + H+ + 5-10-Methylenetetrahydrofolate <=> NAD + 5-Methyltetrahydrofolate  (cytosol)
   Genes: gvh:HMPREF9231_0818

5. 5,10-methylenetetrahydrofolate reductase (FADH)-(NADP), EC 1.5.1.20
   NADPH + H+ + 5-10-Methylenetetrahydrofolate <=> NADP + 5-Methyltetrahydrofolate  (cytosol)
   Genes: gvh:HMPREF9231_0818

6. N2-Formyl-N1-(5-phospho-D-ribosyl)glycinamide formyltransferase, EC 2.1.2.2
   2 H+ + Tetrahydrofolate + N-Formyl-GAR <=> H2O + 5-10-Methenyltetrahydrofolate + GAR  (cytosol)
   Genes: gvh:HMPREF9231_0696

7. 10-Formyltetrahydrofolate:L-methionyl-tRNA N-formyltransferase, EC 2.1.2.9
   L-Methionyl-tRNA + 10-Formyltetrahydrofolate <=> N-Formylmethionyl-tRNA + H+ + Tetrahydrofolate  (cytosol)
   Genes: thep:DYI95_004580 or tmr:Tmar_0918 or gvh:HMPREF9231_0777

8. Formate--Tetrahydrofolate Ligase, EC 6.3.4.3
   ATP + Formate + Tetrahydrofolate <=> ADP + Phosphate + 10-Formyltetrahydrofolate  (cytosol)
   Genes: gvg:HMPREF0421_20275

9. 5,6,7,8-Tetrahydrofolate:Nadp+ Oxidoreductase, EC 1.5.1.3
   Folate + 2 NADPH + 2 H+ <=> 2 NADP + Tetrahydrofolate  (cytosol)
   Genes: gvg:HMPREF0421_20548

10. 5,6,7,8-tetrahydrofolate:NADP+ oxidoreductase, EC 1.5.1.3
   NADP + Tetrahydrofolate <=> NADPH + H+ + Dihydrofolate  (cytosol)
   Genes: gvg:HMPREF0421_20548

11. Dihydrofolate:NAD+ oxidoreductase, EC 1.5.1.3
   NAD + Dihydrofolate <=> NADH + H+ + Folate  (cytosol)
   Genes: gvg:HMPREF0421_20548

12. 5,6,7,8-Tetrahydrofolate:NAD+ oxidoreductase, EC 1.5.1.3
   2 NAD + Tetrahydrofolate <=> 2 NADH + 2 H+ + Folate  (cytosol)
   Genes: gvg:HMPREF0421_20548

13. Dihydrofolate:NADP+ oxidoreductase, EC 1.5.1.3
   NADP + Dihydrofolate <=> NADPH + H+ + Folate  (cytosol)
   Genes: gvg:HMPREF0421_20548

14. 5,6,7,8-Tetrahydrofolate:NAD+ oxidoreductase, EC 1.5.1.3
   NADH + H+ + Dihydrofolate <=> NAD + Tetrahydrofolate  (cytosol)
   Genes: gvg:HMPREF0421_20548

Genes: gvg:HMPREF0421_20985, thep:DYI95_004580, tmr:Tmar_0918, gvh:HMPREF9231_0777, gvh:HMPREF9231_0696, gvg:HMPREF0421_20275, gvg:HMPREF0421_20548, lpil:LIP_0154, gvh:HMPREF9231_0818